Cysteine Metabolism in Prevotella timonensis 4401737 DSM 22865 JCM 15640
Subsystem of EMBL GEMs Prevotella timonensis 4401737 DSM 22865 JCM 15640, a genome-scale metabolic model of Prevotella timonensis 4401737 DSM 22865 JCM 15640. It holds 7 reactions and 8 genes.
The model file names no subsystems; reactions are grouped by the subsystem or pathway that their identifiers have in BiGG, VMH, KEGG or MetaCyc, so a group may be only a fragment of its pathway.

1. Alanyl aminopeptidase (cys-gly), EC 3.4.13.18
   Cys-Gly + H2O → L-Cysteine + Glycine  (cytosol)
   Genes: BN35_RS01640 [WP_025071746_1] or BN35_RS09955 [WP_025072761_1]

2. Cysteine transaminase, EC 2.6.1.3
   2-Oxoglutarate + L-Cysteine ⇌ L-Glutamate + Mercaptopyruvate  (cytosol)
   Genes: BN35_RS08000 [WP_025071635_1]

3. Sulfate adenyltransferase, EC 2.7.7.4
   ATP + GTP + H2O + Sulfate → Adenosine 5'-phosphosulfate + GDP + Phosphate + Diphosphate  (cytosol)
   Genes: tuf [WP_025071449_1]

4. Adenylyl-sulfate kinase, EC 2.7.1.25
   Adenosine 5'-phosphosulfate + ATP → ADP + H+ + 3'-Phosphoadenylyl sulfate  (cytosol)
   Genes: BN35_RS07795 [WP_025071604_1]

5. Phosphoadenylyl-sulfate reductase (thioredoxin), EC 1.8.4.8
   3'-Phosphoadenylyl sulfate + Reduced thioredoxin → 2 H+ + Adenosine 3',5'-bisphosphate + Sulfite + Oxidized thioredoxin  (cytosol)
   Genes: BN35_RS04610 [WP_025072747_1]

6. 3',5'-bisphosphate nucleotidase, EC 3.1.3.7
   H2O + Adenosine 3',5'-bisphosphate → AMP + Phosphate  (cytosol)
   Genes: surE [WP_025071513_1]

7. Serine O-acetyltransferase, EC 2.3.1.30
   Acetyl-CoA + L-Serine ⇌ O-Acetyl-L-serine + Coenzyme A  (cytosol)
   Genes: BN35_RS10830 [WP_025072659_1]

Genes: BN35_RS07795, BN35_RS01640, BN35_RS09955, surE, BN35_RS08000, BN35_RS04610, tuf, BN35_RS10830